Fatty acid biosynthesis in Scardovia inopinata JCM 12537
Subsystem of KBase model GCF_001042695.1, a genome-scale metabolic model of Scardovia inopinata JCM 12537. It holds 11 reactions and 6 genes.
The model file names no subsystems; reactions are grouped by the subsystem or pathway that their identifiers have in BiGG, VMH, KEGG or MetaCyc, so a group may be only a fragment of its pathway.

- ATP + H2CO3 + Holo-[carboxylase] ⇌ ADP + Phosphate + H+ + Carboxybiotin-carboxyl-carrier protein in the cytosol. biotin-carboxyl-carrier-protein:carbon-dioxide ligase (ADP-forming) (EC 6.3.4.14), encoded by SCIP_RS01360 and SCIP_RS07480.
- NADP + R-3-hydroxypalmitoyl-acyl-carrierprotein- ⇌ NADPH + 3-oxohexadecanoyl-acp in the cytosol. (3R)-3-Hydroxypalmitoyl-[acyl-carrier-protein]:NADP+ oxidoreductase (EC 1.1.1.100, 2.3.1.85, 2.3.1.86), encoded by SCIP_RS06515.
- NADP + D-3-Hydroxydodecanoyl-[acp] ⇌ NADPH + 3-oxododecanoyl-acp in the cytosol. (3R)-3-Hydroxydodecanoyl-[acyl-carrier-protein]:NADP+ oxidoreductase (EC 1.1.1.100, 2.3.1.85, 2.3.1.86), encoded by SCIP_RS06515.
- NADP + (R)-3-Hydroxydecanoyl-[acyl-carrier protein] ⇌ NADPH + H+ + 3-oxodecanoyl-acp in the cytosol. (3R)-3-Hydroxydecanoyl-[acyl-carrier-protein]:NADP+ oxidoreductase (EC 1.1.1.100, 2.3.1.85, 2.3.1.86), encoded by SCIP_RS06515.
- NADP + D-3-Hydroxyhexanoyl-[acp] ⇌ NADPH + 3-Oxohexanoyl-[acp] in the cytosol. (3R)-3-Hydroxyhexanoyl-[acyl-carrier-protein]:NADP+ oxidoreductase (EC 1.1.1.100, 2.3.1.85, 2.3.1.86), encoded by SCIP_RS06515.
- ATP + CoA + hexadecenoate → PPi + AMP + Hexadecenoyl-CoA in the cytosol. fatty-acid--CoA ligase (hexadecenoate), peroxisomal, encoded by SCIP_RS03710 and SCIP_RS03730 and SCIP_RS03215.
- NADP + (R)-3-Hydroxybutanoyl-[acyl-carrier protein] ⇌ NADPH + Acetoacetyl-ACP in the cytosol. (3R)-3-Hydroxybutanoyl-[acyl-carrier protein]:NADP+ oxidoreductase (EC 1.1.1.100, 2.3.1.85, 2.3.1.86), encoded by SCIP_RS06515.
- CoA + CO2 + Acetoacetyl-ACP → Acetyl-CoA + Malonyl-acyl-carrierprotein- in the cytosol. FabH (EC 2.3.1.180), no gene assigned.
- ATP + CoA + Palmitate → PPi + AMP + H+ + Palmitoyl-CoA in the cytosol. Palmitate:CoA ligase (AMP-forming) (EC 6.2.1.3), encoded by SCIP_RS03710 and SCIP_RS03730 and SCIP_RS03215.
- NADP + HMA ⇌ NADPH + 3-oxotetradecanoyl-acp in the cytosol. (3R)-3-Hydroxytetradecanoyl-[acyl-carrier-protein]:NADP+ oxidoreductase (EC 1.1.1.100, 2.3.1.85, 2.3.1.86), encoded by SCIP_RS06515.
- NADP + (R)-3-Hydroxyoctanoyl-[acyl-carrier protein] ⇌ NADPH + H+ + 3-oxooctanoyl-acp in the cytosol. (3R)-3-Hydroxyoctanoyl-[acyl-carrier-protein]:NADP+ oxidoreductase (EC 1.1.1.100, 2.3.1.85, 2.3.1.86), encoded by SCIP_RS06515.

Genes: SCIP_RS01360, SCIP_RS07480, SCIP_RS06515, SCIP_RS03710, SCIP_RS03730, SCIP_RS03215